# Cardiolipin Biosynthesis CL(18:0/22:6(4Z,7Z,10Z,13Z,16Z,19Z)/14:0/18:4(6Z,9Z,12Z,15Z)) (SMP0213630, PW215323)

Organism: Homo sapiens
Category: Metabolite Pathway / Metabolic

## Description
Cardiolipin (CL) is an important component of the inner mitochondrial membrane where it constitutes about 20% of the total lipid composition. It is essential for the optimal function of numerous enzymes that are involved in mitochondrial energy metabolism (Wikipedia). Cardiolipin biosynthesis occurs mainly in the mitochondria, but there also exists an alternative synthesis route for CDP-diacylglycerol that takes place in the endoplasmic reticulum. This second route may supplement this pathway. All membrane-localized enzymes are coloured dark green in the image. First, dihydroxyacetone phosphate (or glycerone phosphate) from glycolysis is used by the cytosolic enzyme glycerol-3-phosphate dehydrogenase [NAD(+)] to synthesize sn-glycerol 3-phosphate. Second, the mitochondrial outer membrane enzyme glycerol-3-phosphate acyltransferase esterifies an acyl-group to the sn-1 position of sn-glycerol 3-phosphate to form 1-acyl-sn-glycerol 3-phosphate (lysophosphatidic acid or LPA). Third, the enzyme 1-acyl-sn-glycerol-3-phosphate acyltransferase converts LPA into phosphatidic acid (PA or 1,2-diacyl-sn-glycerol 3-phosphate) by esterifying an acyl-group to the sn-2 position of the glycerol backbone. PA is then transferred to the inner mitochondrial membrane to continue cardiolipin synthesis. Fourth, magnesium-dependent phosphatidate cytidylyltransferase catalyzes the conversion of PA into CDP-diacylglycerol. Fifth, CDP-diacylglycerol--glycerol-3-phosphate 3-phosphatidyltransferase synthesizes phosphatidylglycerophosphate (PGP). Sixth, phosphatidylglycerophosphatase and protein-tyrosine phosphatase dephosphorylates PGP to form phosphatidylglycerol (PG). Last, cardiolipin synthase catalyzes the synthesis of cardiolipin by transferring a phosphatidyl group from a second CDP-diacylglycerol to PG. It requires a divalent metal cation cofactor.

## Proteins
Glycerol-3-phosphate dehydrogenase [NAD(+)], cytoplasmic (GPD1, P21695); 1-Acyl-sn-glycerol-3-phosphate acyltransferase epsilon (AGPAT5, Q9NUQ2); Phosphatidate cytidylyltransferase 2 (CDS2, O95674); CDP-diacylglycerol--glycerol-3-phosphate 3-phosphatidyltransferase, mitochondrial (PGS1, Q32NB8); Phosphatidylglycerophosphatase and protein-tyrosine phosphatase 1 (PTPMT1, Q8WUK0); Cardiolipin synthase (CRLS1, Q9UJA2); Glycerol-3-phosphate acyltransferase

## Genes in the diagram
GPAM

## Metabolites
CDP-DG(18:0/22:6(4Z,7Z,10Z,13Z,16Z,19Z)); Coenzyme A; Cytidine monophosphate; Cytidine triphosphate; Dihydroxyacetone phosphate; Docosahexaenoyl-CoA; Glycerol 3-phosphate; Heptadecanoyl-CoA; Hydrogen Ion; LysoPA(18:0/0:0); NAD; NADH; PA(18:0/22:6(4Z,7Z,10Z,13Z,16Z,19Z)); PG(16:0/16:0); PGP(18:0/22:6(4Z,7Z,10Z,13Z,16Z,19Z)); Phosphate; Pyrophosphate; Water

## Reactions among these elements
1. Dihydroxyacetone phosphate + NADH => Glycerol 3-phosphate + NAD; catalyst: Glycerol-3-phosphate dehydrogenase [NAD(+)], cytoplasmic (GPD1)
2. LysoPA(18:0/0:0) + Docosahexaenoyl-CoA => PA(18:0/22:6(4Z,7Z,10Z,13Z,16Z,19Z)) + Coenzyme A; catalyst: 1-Acyl-sn-glycerol-3-phosphate acyltransferase epsilon (AGPAT5)
3. Cytidine triphosphate + PA(18:0/22:6(4Z,7Z,10Z,13Z,16Z,19Z)) => Pyrophosphate + CDP-DG(18:0/22:6(4Z,7Z,10Z,13Z,16Z,19Z)); catalyst: Phosphatidate cytidylyltransferase 2 (CDS2)
4. CDP-DG(18:0/22:6(4Z,7Z,10Z,13Z,16Z,19Z)) + Glycerol 3-phosphate => PGP(18:0/22:6(4Z,7Z,10Z,13Z,16Z,19Z)) + Cytidine monophosphate; catalyst: CDP-diacylglycerol--glycerol-3-phosphate 3-phosphatidyltransferase, mitochondrial (PGS1)

## References
PMID 16678169, PMID 21173190, PMID 22409430, PMID 18238778, PMID 16460752, PMID 24549054, PMID 7772607, PMID 14702039, PMID 17974005